1950488.0 (lanl/friendlyNets): Fatty acid biosynthesis
Organism: Bacteroidales bacterium UBA3543
17 reactions and 10 genes.
The model file names no subsystems; reactions are grouped by the subsystem or pathway that their identifiers have in BiGG, VMH, KEGG or MetaCyc, so a group may be only a fragment of its pathway.

1. (3R)-3-Hydroxybutanoyl-[acyl-carrier-protein] hydro-lyase (rxn05334_c0), EC 2.3.1.85, 2.3.1.86, 4.2.1.58
   (R)-3-Hydroxyoctanoyl-[acyl-carrier protein] ⇌ (2E)-Octenoyl-[acp] + H2O  (cytosol)
   Genes: MDA3822730.1 or MDA3821339.1

2. (3R)-3-Hydroxybutanoyl-[acyl-carrier-protein] hydro-lyase (rxn05329_c0), EC 4.2.1.58
   (R)-3-Hydroxybutanoyl-[acyl-carrier protein] ⇌ But-2-enoyl-[acyl-carrier protein] + H2O  (cytosol)
   Genes: MDA3822730.1 or MDA3821339.1

3. (3R)-3-Hydroxybutanoyl-[acyl-carrier-protein] hydro-lyase (rxn05330_c0), EC 2.3.1.85, 2.3.1.86, 4.2.1.58
   D-3-Hydroxyhexanoyl-[acp] ⇌ (2E)-Hexenoyl-[acp] + H2O  (cytosol)
   Genes: MDA3822730.1 or MDA3821339.1

4. Palmitate:CoA ligase (AMP-forming) (rxn00947_c0), EC 6.2.1.3
   ATP + CoA + Palmitate → Palmitoyl-CoA + PPi + AMP + H+  (cytosol)
   Genes: MDA3822228.1 or MDA3822925.1 or MDA3821412.1

5. (3R)-3-Hydroxybutanoyl-[acyl-carrier-protein] hydro-lyase (rxn05331_c0), EC 2.3.1.85, 2.3.1.86, 4.2.1.58
   D-3-Hydroxydodecanoyl-[acp] ⇌ (2E)-Dodecenoyl-[acp] + H2O  (cytosol)
   Genes: MDA3822730.1 or MDA3821339.1

6. Acetyl-CoA:carbon-dioxide ligase (ADP-forming) (rxn00533_c0), EC 6.4.1.2
   ATP + Acetyl-CoA + H2CO3 → ADP + Phosphate + H+ + Malonyl-CoA  (cytosol)
   Genes: MDA3823438.1 or MDA3823136.1 or MDA3823438.1 or MDA3823136.1

7. Malonyl-CoA:[acyl-carrier-protein] S-malonyltransferase (rxn05465_c0), EC 2.3.1.39, 2.3.1.85, 2.3.1.86
   H+ + Malonyl-CoA + ACP → CoA + Malonyl-acyl-carrierprotein-  (cytosol)

8. butyryl-[acyl-carrier protein]:malonyl-[acyl-carrier-protein] C-acyltransferase (decarboxylating) (rxn05346_c0), EC 2.3.1.179, 2.3.1.180, 2.3.1.41
   Butyryl-ACP + Malonyl-acyl-carrierprotein- → 3-Oxohexanoyl-[acp] + CO2 + ACP  (cytosol)
   Genes: MDA3823424.1

9. hexanoyl-[acyl-carrier protein]:malonyl-[acyl-carrier-protein] C-acyltransferase (decarboxylating) (rxn05350_c0), EC 2.3.1.179, 2.3.1.180, 2.3.1.41
   Hexanoyl-ACP + H+ + Malonyl-acyl-carrierprotein- → 3-oxooctanoyl-acp + CO2 + ACP  (cytosol)
   Genes: MDA3823424.1

10. FabH (rxn08766_c0), EC 2.3.1.180
   Acetyl-CoA + Malonyl-acyl-carrierprotein- → Acetoacetyl-ACP + CoA + CO2  (cytosol)
   Genes: MDA3821769.1 or MDA3822702.1

11. Decanoyl-[acyl-carrier protein]:malonyl-[acyl-carrier-protein] C-acyltransferase (decarboxylating) (rxn05348_c0), EC 2.3.1.179, 2.3.1.180, 2.3.1.41
   Decanoyl-ACP + Malonyl-acyl-carrierprotein- → 3-oxododecanoyl-acp + CO2 + ACP  (cytosol)
   Genes: MDA3823424.1

12. dodecanoyl-[acyl-carrier-protein]:malonyl-[acyl-carrier-protein] C-acyltransferase (decarboxylating) (rxn05345_c0), EC 2.3.1.179, 2.3.1.180, 2.3.1.41
   Dodecanoyl-ACP + Malonyl-acyl-carrierprotein- → 3-oxotetradecanoyl-acp + CO2 + ACP  (cytosol)
   Genes: MDA3823424.1

13. (3R)-3-Hydroxytetradecanoyl-[acyl-carrier-protein]:NADP+ oxidoreductase (rxn05342_c0), EC 1.1.1.100, 2.3.1.85, 2.3.1.86
   NADPH + 3-oxotetradecanoyl-acp → NADP + HMA  (cytosol)

14. Acyl-[acyl-carrier-protein]:malonyl-[acyl-carrier-protein] C-acyltransferase (decarboxylating) (rxn05347_c0), EC 2.3.1.179, 2.3.1.180, 2.3.1.41
   Acetyl-ACP + Malonyl-acyl-carrierprotein- → CO2 + Acetoacetyl-ACP + ACP  (cytosol)
   Genes: MDA3823424.1

15. Tetradecanoyl-[acyl-carrier protein]:malonyl-[acyl-carrier-protein] C-acyltransferase (decarboxylating) (rxn05344_c0), EC 2.3.1.179, 2.3.1.180, 2.3.1.41
   Myristoyl-ACP + Malonyl-acyl-carrierprotein- → 3-oxohexadecanoyl-acp + CO2 + ACP  (cytosol)
   Genes: MDA3823424.1

16. Octanoyl-[acyl-carrier protein]:malonyl-[acyl-carrier-protein] C-acyltransferase (decarboxylating) (rxn05343_c0), EC 2.3.1.179, 2.3.1.180, 2.3.1.41
   Octanoyl-ACP + Malonyl-acyl-carrierprotein- → 3-oxodecanoyl-acp + CO2 + ACP  (cytosol)
   Genes: MDA3823424.1

17. (3R)-3-Hydroxypalmitoyl-[acyl-carrier-protein] hydro-lyase (rxn05332_c0), EC 2.3.1.85, 2.3.1.86, 4.2.1.61
   R-3-hydroxypalmitoyl-acyl-carrierprotein- ⇌ (2E)-Hexadecenoyl-[acp] + H2O  (cytosol)
   Genes: MDA3822730.1 or MDA3821339.1

Genes: MDA3822730.1, MDA3821339.1, MDA3823424.1, MDA3821769.1, MDA3822702.1, MDA3822228.1, MDA3822925.1, MDA3821412.1, MDA3823438.1, MDA3823136.1